Gut microbiome atlas model msp_1808: Riboflavin metabolism
Organism: Prevotella veroralis (metagenomic species pangenome msp_1808)
9 reactions.
The model file names no subsystems; reactions are grouped by the subsystem or pathway that their identifiers have in BiGG, VMH, KEGG or MetaCyc, so a group may be only a fragment of its pathway.

1. GTP 7,8-8,9-dihydrolase (pyrophosphate-forming) (rxn00300), EC 3.5.4.25
   3 H2O + GTP → PPi + Formate + H+ + 2,5-Diamino-6-(5'-phosphoribosylamino)-4-pyrimidineone  (cytosol)

2. 2,5-Diamino-6-hydroxy-4-(5-phosphoribosylamino)-pyrimidine (rxn02475), EC 3.5.4.26
   H2O + H+ + 2,5-Diamino-6-(5'-phosphoribosylamino)-4-pyrimidineone → NH3 + 5-Amino-6--5-phosphoribosylaminouracil  (cytosol)

3. 5-amino-6-(5-phosphoribitylamino)uracil:NADP+ 1'-oxidoreductase (rxn02474), EC 1.1.1.193
   NADPH + H+ + 5-Amino-6--5-phosphoribosylaminouracil → NADP + 5-Amino-6--5-phosphoribitylaminouracil  (cytosol)

4. pyrimidine phosphatase (rxn05039), EC 3.1.3.-
   H2O + 5-Amino-6--5-phosphoribitylaminouracil → Phosphate + H+ + 4--1-D-Ribitylamino-5-aminouracil  (cytosol)

5. 6,7-Dimethyl-8-(1-D-ribityl)lumazine:6,7-dimethyl-8-(1-D-ribityl) (rxn03080), EC 2.5.1.9
   4--1-D-Ribitylamino-5-aminouracil + 3-4-dihydroxy-2-butanone4-phosphate ⇌ 2 H2O + Phosphate + H+ + 6-7-Dimethyl-8--1-D-ribityllumazine  (cytosol)

6. 3,4-Dihydroxy-2-butanone 4-phosphate synthase (rxn05040), EC 4.1.99.12
   D-Ribulose5-phosphate → Formate + H+ + 3-4-dihydroxy-2-butanone4-phosphate  (cytosol)

7. ATP:FMN adenylyltransferase (rxn00122), EC 2.7.7.2
   ATP + FMN → PPi + FAD  (cytosol)

8. Riboflavin-5-phosphate phosphohydrolase (acid optimum) (rxn00391), EC 3.1.3.2
   H2O + FMN → Phosphate + H+ + Riboflavin  (cytosol)

9. ATP:riboflavin 5'-phosphotransferase (rxn00392), EC 2.7.1.26
   ATP + Riboflavin → ADP + FMN  (cytosol)